One subsystem of metaCycRxns (SysBioChalmers/RAVEN), a genome-scale metabolic model of an organism or community that the file does not name: 3 reactions.

reaction | equation | compartment | EC | gene rule | PMID
RXN-15762 | Anthranilate + 3 ATP + L-Alanine + L-Tryptophan => 3 AMP + ardeemin FQ + 3 PPi + 2 H+ + H2O | several | - | - | 23330675
RXN-15763 | ardeemin FQ + DMAPP => ardeemin + PPi | several | - | - | 23330675
ardeemin acetyltransferase | Acetyl-CoA + ardeemin => CoA + 5-N-acetylardeemin | several | - | - | 23330675

Subsystem: 5-N-acetylardeemin biosynthesis